Reactions with no subsystem in Bifidobacterium bifidum (part 1 of 2)
Subsystem of 1681.0 (lanl/friendlyNets), a genome-scale metabolic model of Bifidobacterium bifidum. It holds 188 reactions and 172 genes.

1. FACOAL160(ISO) (rxn05250_c0), EC 6.2.1.3
   CoA + fa6 + ATP → AMP + fa6coa + PPi  (cytosol)
   Genes: WP_053824981.1 or WP_053825268.1 or WP_003820750.1 or WP_053825037.1 or WP_014759841.1

2. DNA replication (rxn13783_c0)
   → DNA replication  (cytosol)
   Genes: WP_003817922.1 or (WP_014760730.1 and WP_003815928.1 and (WP_003814882.1 or WP_014759821.1) and (WP_003812245.1 or WP_013363757.1) and WP_047287238.1 and WP_003815936.1 and WP_053824942.1 and WP_003816492.1 and WP_206112920.1 and WP_047287236.1 and WP_003815931.1 and WP_053824933.1 and WP_014760729.1 and WP_053825245.1)

3. biomass (bio1)
   0.00719528 Siroheme + 0.00719528 Calomide + 0.0251172 Phosphatidylglycerol dioctadecanoyl + 0.00309563 Stearoyllipoteichoic acid (n=24), linked, unsubstituted + 0.00719528 Sulfate + 0.00309563 Stearoyllipoteichoic acid (n=24), linked, glucose substituted + 0.0251172 phosphatidylethanolamine dioctadecanoyl + 0.00719528 Fe2+ + 0.00719528 Heme + 0.0251172 Stearoylcardiolipin (B. subtilis) + 0.00309563 Stearoyllipoteichoic acid (n=24), linked, N-acetyl-D-glucosamine + 0.00309563 tcam + 0.00719528 Ca2+ + 0.00719528 GSH + 0.00309563 Stearoyllipoteichoic acid (n=24), linked, D-alanine substituted + 0.00719528 Co2+ + 0.00719528 2-Demethylmenaquinone 8 + 0.0116907 dGTP + 0.00719528 S-Adenosyl-L-methionine + 0.409331 Glycine + 0.176189 L-Phenylalanine + RNA transcription + Protein biosynthesis + 0.161028 L-Proline + 0.00719528 Mn2+ + 0.00719528 Tetrahydrofolate + 0.00719528 FAD + 0.0544956 L-Tryptophan + 0.0151845 TTP + 0.0424026 GTP + 0.00309563 glycerol teichoic acid (n=45), linked, unsubstituted + 0.11104 L-Tyrosine + 0.186842 L-Threonine + 0.267561 L-Alanine + 0.0261242 CTP + 0.261005 L-Glutamine + 41.2914 ATP + 0.00719528 NADP + 0.056954 L-Cysteine + 0.00719528 BIOT + 0.193398 L-Arginine + 0.00719528 Putrescine + 0.34746 L-Leucine + 0.00719528 UDP-N-acetylglucosamine + 0.00719528 CoA + 0.00719528 ACP + 0.00719528 Spermidine + 0.148326 L-Aspartate + 0.00719528 TPP + 0.00309563 glycerol teichoic acid (n=45), linked, D-ala substituted + 0.00719528 Mg + 0.00309563 Bactoprenyl diphosphate + 0.00719528 NAD + DNA replication + 0.261005 L-Glutamate + 0.00309563 Peptidoglycan polymer (n subunits) + 0.0151845 dATP + 0.00719528 FMN + 0.00719528 K+ + 0.216753 L-Serine + 0.00719528 Zn2+ + 0.00719528 Menaquinone 8 + 0.307716 L-Valine + 0.148326 L-Asparagine + 41.257 H+ + 0.0819482 L-Histidine + 0.113498 L-Methionine + 0.00719528 Cl- + 0.0116907 dCTP + 0.00719528 Riboflavin + 0.270429 L-Isoleucine + 0.0282247 UTP + 0.00719528 5-Methyltetrahydrofolate + 0.00719528 fe3 + 0.323695 L-Lysine + 0.00719528 10-Formyltetrahydrofolate + 0.00309563 glycerol teichoic acid (n=45), linked, glucose substituted + 0.00719528 Ubiquinone-8 + 0.00719528 Cu2+ + 0.00719528 Pyridoxal phosphate → 0.00719528 Cobinamide + 0.00719528 Dimethylbenzimidazole + Biomass + 41.2498 Phosphate + 0.00719528 apo-ACP + 41.257 ADP + 0.0123825 Peptidoglycan polymer (n-1 subunits) + 45.354 H2O + 0.184897 PPi  (cytosol)

4. Teichoic acid (glucose substituted) export (rxn10195_c0), EC 3.6.3.40
   Prenol-45n teichoic acid-glucose substituted + Peptidoglycan polymer (n-1 subunits) ⇌ glycerol teichoic acid (n=45), linked, glucose substituted + H+ + Undecaprenylphosphate  (cytosol)
   Genes: WP_003819098.1 and WP_003812645.1

5. Teichoic acid (unsubstituted) export (rxn10194_c0), EC 3.6.3.40
   Prenol-45n teichoic acid + Peptidoglycan polymer (n-1 subunits) ⇌ glycerol teichoic acid (n=45), linked, unsubstituted + H+ + Undecaprenylphosphate  (cytosol)
   Genes: WP_003819098.1 and WP_003812645.1

6. Teichoic acid (D-alanine substituted) export (rxn10196_c0), EC 3.6.3.40
   Prenol-45n teichoic acid-alanine substituted + Peptidoglycan polymer (n-1 subunits) ⇌ glycerol teichoic acid (n=45), linked, D-ala substituted + H+ + Undecaprenylphosphate  (cytosol)
   Genes: WP_003819098.1 and WP_003812645.1

7. Peptidoglycan subunit synthesis (rxn10199_c0)
   Undecaprenyl-diphospho-N-acetylmuramoyl--N-acetylglucosamine-L-ala-D-glu-meso-2-6-diaminopimeloyl-D-ala-D-ala + Peptidoglycan polymer (n-1 subunits) ⇌ Bactoprenyl diphosphate + Peptidoglycan polymer (n subunits)  (cytosol)
   Genes: WP_053824866.1 or WP_053825242.1

8. aminopeptidase (rxn12637_c0), EC 3.4.13.18
   gly-asp-L + H2O ⇌ Glycine + L-Aspartate  (cytosol)
   Genes: WP_053825090.1 or WP_053825090.1 or WP_053824881.1 or WP_003814888.1

9. Gly-Phe aminopeptidase (rxn12846_c0), EC 3.4.11.2
   Gly-Phe + H2O ⇌ L-Phenylalanine + Glycine  (cytosol)
   Genes: WP_053825090.1 or WP_053825090.1 or WP_053824881.1 or WP_003814888.1

10. aminopeptidase (rxn12641_c0), EC 3.4.13.18
   H2O + L-alanylglycine ⇌ L-Alanine + Glycine  (cytosol)
   Genes: WP_053825090.1 or WP_053825090.1 or WP_053824881.1 or WP_003814888.1

11. Gly-Try aminopeptidase (rxn12847_c0), EC 3.4.11.2
   Gly-Tyr + H2O ⇌ Glycine + L-Tyrosine  (cytosol)
   Genes: WP_053825090.1 or WP_053825090.1 or WP_053824881.1 or WP_003814888.1

12. aminopeptidase (rxn12646_c0), EC 3.4.13.18
   Gly-Gln + H2O ⇌ Glycine + L-Glutamine  (cytosol)
   Genes: WP_053825090.1 or WP_053825090.1 or WP_053824881.1 or WP_003814888.1

13. Gly-Cys aminopeptidase (rxn12844_c0), EC 3.4.11.2
   Gly-Cys + H2O ⇌ Glycine + L-Cysteine  (cytosol)
   Genes: WP_053825090.1 or WP_053825090.1 or WP_053824881.1 or WP_003814888.1

14. methionyl aminopeptidase (rxn12634_c0)
   gly-glu-L + H2O ⇌ L-Glutamate + Glycine  (cytosol)
   Genes: WP_053825090.1 or WP_053825090.1 or WP_053824881.1 or WP_003814888.1

15. 10-Formyltetrahydrofolate:L-glutamate ligase (ADP-forming) (rxn01210_c0), EC 6.3.2.12, 6.3.2.17
   10-Formyltetrahydrofolate + ATP + L-Glutamate → Phosphate + 10-Formyl-THF-L-glutamate + ADP + H+  (cytosol)
   Genes: WP_003821076.1 and WP_003821076.1

16. methionyl aminopeptidase (rxn12640_c0)
   H2O + ala-L-glu-L ⇌ L-Glutamate + L-Alanine  (cytosol)
   Genes: WP_053825090.1 or WP_053825090.1 or WP_053824881.1 or WP_003814888.1

17. methionyl aminopeptidase (rxn12644_c0)
   H2O + ala-L-Thr-L ⇌ L-Threonine + L-Alanine  (cytosol)
   Genes: WP_053825090.1 or WP_053825090.1 or WP_053824881.1 or WP_003814888.1

18. aminopeptidase (rxn12639_c0), EC 3.4.13.18
   Ala-Gln + H2O ⇌ L-Alanine + L-Glutamine  (cytosol)
   Genes: WP_053825090.1 or WP_053825090.1 or WP_053824881.1 or WP_003814888.1

19. aminopeptidase (rxn12633_c0), EC 3.4.13.18
   H2O + ala-L-asp-L ⇌ L-Alanine + L-Aspartate  (cytosol)
   Genes: WP_053825090.1 or WP_053825090.1 or WP_053824881.1 or WP_003814888.1

20. aminopeptidase (rxn12642_c0), EC 3.4.13.18
   Ala-His + H2O ⇌ L-Alanine + L-Histidine  (cytosol)
   Genes: WP_053825090.1 or WP_053825090.1 or WP_053824881.1 or WP_003814888.1

21. methionyl aminopeptidase (rxn12636_c0)
   met-L-ala-L + H2O + H+ ⇌ L-Alanine + L-Methionine  (cytosol)
   Genes: WP_053825090.1 or WP_053825090.1 or WP_053824881.1 or WP_003814888.1

22. aminopeptidase (rxn12635_c0), EC 3.4.13.18
   H2O + Gly-Met ⇌ Glycine + L-Methionine  (cytosol)
   Genes: WP_053825090.1 or WP_053825090.1 or WP_053824881.1 or WP_003814888.1

23. Gly-Leu aminopeptidase (rxn12845_c0), EC 3.4.11.2
   Gly-Leu + H2O ⇌ Glycine + L-Leucine  (cytosol)
   Genes: WP_053825090.1 or WP_053825090.1 or WP_053824881.1 or WP_003814888.1

24. methionyl aminopeptidase (rxn12645_c0)
   H2O + gly-asn-L ⇌ L-Asparagine + Glycine  (cytosol)
   Genes: WP_053825090.1 or WP_053825090.1 or WP_053824881.1 or WP_003814888.1

25. Lysophospholipase L1 (2-acylglycerophosphoethanolamine, n-C16:1) (periplasm) (rxn08807_c0), EC 3.1.1.5
   1-Acyl-sn-glycero-3-phosphoethanolamine hexadec-9-enoyl + H2O ⇌ Glycerophosphoethanolamine + hexadecenoate + H+  (cytosol)
   Genes: WP_014759718.1 or WP_003819405.1

26. Lysophospholipase L2 (2-acylglycerophosphoethanolamine, n-C12:0) (rxn08838_c0), EC 3.1.1.5
   2-Acyl-sn-glycero-3-phosphoethanolamine dodecanoyl + H2O ⇌ H+ + Glycerophosphoethanolamine + ddca  (cytosol)
   Genes: WP_014759718.1 or WP_003819405.1

27. Lysophospholipase L1 (2-acylglycerophosphoethanolamine, n-C18:1) (periplasm) (rxn08809_c0), EC 3.1.1.5
   L-2-Lysophosphatidylethanolamine + H2O ⇌ H+ + Glycerophosphoethanolamine + octadecenoate  (cytosol)
   Genes: WP_014759718.1 or WP_003819405.1

28. Lysophospholipase L2 (2-acylglycerophosphoethanolamine, n-C16:0) (rxn08841_c0), EC 3.1.1.5
   2-Acyl-sn-glycero-3-phosphoethanolamine (n-C16:0) + H2O ⇌ Palmitate + H+ + Glycerophosphoethanolamine  (cytosol)
   Genes: WP_014759718.1 or WP_003819405.1

29. Lysophospholipase L1 (2-acylglycerophosphotidate, n-C16:0) (periplasm) (rxn08799_c0), EC 3.1.1.5
   1-hexadecanoyl-sn-glycerol 3-phosphate + H2O ⇌ 2 H+ + Glycerol-3-phosphate + Palmitate  (cytosol)
   Genes: WP_014759718.1 or WP_003819405.1

30. isopentadecanoyl-CDPdiacylglycerol:sn-glycerol-3-phosphate 3-phosphatidyltransferase (rxn10262_c0), EC 2.7.8.5
   Glycerol-3-phosphate + CDP-1,2-diisopentadecanoylglycerol ⇌ Diisopentadecanoylphosphatidylglycerophosphate + CMP  (cytosol)
   Genes: WP_172673002.1

31. Lysophospholipase L2 (2-acylglycerophosphotidate, n-C12:0) (rxn08817_c0), EC 3.1.1.5
   2-dodecanoyl-sn-glycerol 3-phosphate + H2O ⇌ ddca + 2 H+ + Glycerol-3-phosphate  (cytosol)
   Genes: WP_014759718.1 or WP_003819405.1

32. Lysophospholipase L1 (2-acylglycerophosphotidate, n-C12:0) (periplasm) (rxn08796_c0), EC 3.1.1.5
   1-dodecanoyl-sn-glycerol 3-phosphate + H2O ⇌ H+ + Glycerol-3-phosphate + ddca  (cytosol)
   Genes: WP_014759718.1 or WP_003819405.1

33. Lysophospholipase L2 (2-acylglycerophosphotidate, n-C18:1) (rxn08823_c0), EC 3.1.1.5
   2-octadec-11-enoyl-sn-glycerol 3-phosphate + H2O ⇌ octadecenoate + 2 H+ + Glycerol-3-phosphate  (cytosol)
   Genes: WP_014759718.1 or WP_003819405.1

34. Lysophospholipase L1 (2-acylglycerophosphotidate, n-C18:1) (periplasm) (rxn08802_c0), EC 3.1.1.5
   1-octadec-11-enoyl-sn-glycerol 3-phosphate + H2O ⇌ 2 H+ + Glycerol-3-phosphate + octadecenoate  (cytosol)
   Genes: WP_014759718.1 or WP_003819405.1

35. anteisopentadecanoyl-CDPdiacylglycerol:sn-glycerol-3-phosphate 3-phosphatidyltransferase (rxn10263_c0), EC 2.7.8.5
   CDP-1,2-dianteisopentadecanoylglycerol + Glycerol-3-phosphate ⇌ Dianteisopentadecanoylphosphatidylglycerophosphate + CMP  (cytosol)
   Genes: WP_172673002.1

36. Phosphatidylglycerol synthase (n-C16:0) (rxn09111_c0), EC 2.7.8.5
   CDP-1,2-dihexadecanoylglycerol + Glycerol-3-phosphate ⇌ Phosphatidylglycerophosphate dihexadecanoyl + CMP  (cytosol)
   Genes: WP_172673002.1

37. Phosphatidylglycerol synthase (n-C18:1) (rxn09114_c0), EC 2.7.8.5
   CDP-1,2-dioctadec-11-enoylglycerol + Glycerol-3-phosphate ⇌ Phosphatidylglycerophosphate dioctadec-11-enoyl + CMP  (cytosol)
   Genes: WP_172673002.1

38. Lysophospholipase L2 (2-acylglycerophosphotidate, n-C18:0) (rxn08822_c0), EC 3.1.1.5
   2-octadecanoyl-sn-glycerol 3-phosphate + H2O ⇌ ocdca + 2 H+ + Glycerol-3-phosphate  (cytosol)
   Genes: WP_014759718.1 or WP_003819405.1

39. Lysophospholipase L1 (2-acylglycerophosphotidate, n-C18:0) (periplasm) (rxn08801_c0), EC 3.1.1.5
   1-octadecanoyl-sn-glycerol 3-phosphate + H2O ⇌ H+ + Glycerol-3-phosphate + ocdca  (cytosol)
   Genes: WP_014759718.1 or WP_003819405.1

40. isohexadecanoyl-CDPdiacylglycerol:sn-glycerol-3-phosphate 3-phosphatidyltransferase (rxn10264_c0), EC 2.7.8.5
   Glycerol-3-phosphate + CDP-1,2-diisohexadecanoylglycerol ⇌ Diisohexadecanoylphosphatidylglycerophosphate + CMP  (cytosol)
   Genes: WP_172673002.1

41. Lysophospholipase L2 (2-acylglycerophosphotidate, n-C16:1) (rxn08821_c0), EC 3.1.1.5
   2-hexadec-9-enoyl-sn-glycerol 3-phosphate + H2O ⇌ 2 H+ + Glycerol-3-phosphate + hexadecenoate  (cytosol)
   Genes: WP_014759718.1 or WP_003819405.1

42. Phosphatidylglycerol synthase (n-C18:0) (rxn09113_c0), EC 2.7.8.5
   Glycerol-3-phosphate + CDP-1,2-dioctadecanoylglycerol ⇌ Phosphatidylglycerophosphate dioctadecanoyl + CMP  (cytosol)
   Genes: WP_172673002.1

43. phosphatidylglycerol phosphate phosphatase (n-C18:0) (rxn09106_c0), EC 3.1.3.27
   H2O + Phosphatidylglycerophosphate dioctadecanoyl → Phosphate + H+ + Phosphatidylglycerol dioctadecanoyl  (cytosol)

44. stearoyl-cardiolipin synthase (rxn10336_c0)
   2 Phosphatidylglycerol dioctadecanoyl → Glycerol + Stearoylcardiolipin (B. subtilis)  (cytosol)

45. Lysophospholipase L2 (2-acylglycerophosphotidate, n-C16:0) (rxn08820_c0), EC 3.1.1.5
   2-hexadecanoyl-sn-glycerol 3-phosphate + H2O ⇌ 2 H+ + Glycerol-3-phosphate + Palmitate  (cytosol)
   Genes: WP_014759718.1 or WP_003819405.1

46. Phosphatidylglycerol synthase (n-C14:1) (rxn09110_c0), EC 2.7.8.5
   Glycerol-3-phosphate + CDP-1,2-ditetradec-7-enoylglycerol ⇌ Phosphatidylglycerophosphate ditetradec-7-enoyl + CMP  (cytosol)
   Genes: WP_172673002.1

47. Lysophospholipase L2 (2-acylglycerophosphotidate, n-C14:0) (rxn08818_c0), EC 3.1.1.5
   2-tetradecanoyl-sn-glycerol 3-phosphate + H2O ⇌ 2 H+ + Glycerol-3-phosphate + Myristic acid  (cytosol)
   Genes: WP_014759718.1 or WP_003819405.1

48. Glycerophosphodiester phosphodiesterase (Glycerophosphoserine) (rxn08668_c0), EC 3.1.4.46
   Glycerophosphoserine + H2O ⇌ L-Serine + H+ + Glycerol-3-phosphate  (cytosol)
   Genes: WP_053824825.1 or WP_232047981.1

49. L-Serine hydro-lyase (adding homocysteine) (rxn00953_c0), EC 4.2.1.22
   L-Serine + Homocysteine ⇌ Cystathionine + H2O  (cytosol)
   Genes: WP_013363729.1

50. Cystathionine L-homocysteine-lyase (deaminating) (rxn00950_c0), EC 4.4.1.8
   H2O + Cystathionine → NH3 + Pyruvate + Homocysteine  (cytosol)
   Genes: WP_053825100.1

51. UTP:pyruvate 2-O-phosphotransferase (rxn00460_c0), EC 2.7.1.40
   UTP + Pyruvate → UDP + Phosphoenolpyruvate + H+  (cytosol)
   Genes: WP_003812729.1

52. CTP:pyruvate 2-O-phosphotransferase (rxn00411_c0), EC 2.7.1.40
   Pyruvate + CTP → Phosphoenolpyruvate + H+ + CDP  (cytosol)
   Genes: WP_003812729.1

53. 2-Acetolactate pyruvate-lyase (carboxylating) (rxn02185_c0), EC 2.2.1.6
   Pyruvate + 2-Hydroxyethyl-ThPP → TPP + ALCTT  (cytosol)

54. (S)-2-Aceto-2-hydroxybutanoate pyruvate-lyase (carboxylating) (rxn03194_c0), EC 2.2.1.6
   2-Oxobutyrate + 2-Hydroxyethyl-ThPP ⇌ TPP + 2-Aceto-2-hydroxybutanoate  (cytosol)
   Genes: WP_003811897.1 and WP_013363097.1

55. Phosphatidylserine syntase (n-C18:0) (rxn09210_c0), EC 2.7.8.8
   L-Serine + CDP-1,2-dioctadecanoylglycerol → CMP + 2 H+ + phosphatidylserine dioctadecanoyl  (cytosol)

56. Phosphatidylserine decarboxylase (n-C18:0) (rxn09202_c0), EC 4.1.1.65
   phosphatidylserine dioctadecanoyl + 2 H+ → CO2 + phosphatidylethanolamine dioctadecanoyl  (cytosol)

57. anteisoheptadecanoyl-CDPdiacylglycerol:sn-glycerol-3-phosphate 3-phosphatidyltransferase (rxn10260_c0), EC 2.7.8.5
   Glycerol-3-phosphate + CDP-1,2-dianteisoheptadecanoylglycerol ⇌ Dianteisoheptadecanoylphosphatidylglycerophosphate + CMP  (cytosol)
   Genes: WP_172673002.1

58. Phosphatidylglycerol synthase (n-C14:0) (rxn09109_c0), EC 2.7.8.5
   CDP-1,2-ditetradecanoylglycerol + Glycerol-3-phosphate ⇌ Phosphatidylglycerophosphate ditetradecanoyl + CMP  (cytosol)
   Genes: WP_172673002.1

59. isoheptadecanoyl-CDPdiacylglycerol:sn-glycerol-3-phosphate 3-phosphatidyltransferase (rxn10259_c0), EC 2.7.8.5
   CDP-1,2-diisoheptadecanoylglycerol + Glycerol-3-phosphate ⇌ Diisoheptadecanoylphosphatidylglycerophosphate + CMP  (cytosol)
   Genes: WP_172673002.1

60. Lysophospholipase L1 (2-acylglycerophosphotidate, n-C16:1) (periplasm) (rxn08800_c0), EC 3.1.1.5
   1-hexadec-9-enoyl-sn-glycerol 3-phosphate + H2O ⇌ 2 H+ + Glycerol-3-phosphate + hexadecenoate  (cytosol)
   Genes: WP_014759718.1 or WP_003819405.1

61. isotetradecanoyl-CDPdiacylglycerol:sn-glycerol-3-phosphate 3-phosphatidyltransferase (rxn10261_c0), EC 2.7.8.5
   Glycerol-3-phosphate + CDP-1,2-diisotetradecanoylglycerol ⇌ Diisotetradecanoylphosphatidylglycerophosphate + CMP  (cytosol)
   Genes: WP_172673002.1

62. Lysophospholipase L1 (2-acylglycerophosphotidate, n-C14:0) (periplasm) (rxn08797_c0), EC 3.1.1.5
   H2O + 1-tetradecanoyl-sn-glycerol 3-phosphate ⇌ H+ + Glycerol-3-phosphate + Myristic acid  (cytosol)
   Genes: WP_014759718.1 or WP_003819405.1

63. Phosphatidylglycerol synthase (n-C12:0) (rxn09108_c0), EC 2.7.8.5
   Glycerol-3-phosphate + CDP-1,2-didodecanoylglycerol ⇌ Phosphatidylglycerophosphate didodecanoyl + CMP  (cytosol)
   Genes: WP_172673002.1

64. Phosphatidylglycerol synthase (n-C16:1) (rxn09112_c0), EC 2.7.8.5
   Glycerol-3-phosphate + CDP-1,2-dihexadec-9-enoylglycerol ⇌ Phosphatidylglycerophosphate dihexadec-9-enoyl + CMP  (cytosol)
   Genes: WP_172673002.1

65. Lysophospholipase L2 (2-acylglycerophosphoethanolamine, n-C14:0) (rxn08839_c0), EC 3.1.1.5
   2-Acyl-sn-glycero-3-phosphoethanolamine tetradecanoyl + H2O ⇌ Myristic acid + H+ + Glycerophosphoethanolamine  (cytosol)
   Genes: WP_014759718.1 or WP_003819405.1

66. Lysophospholipase L2 (2-acylglycerophosphoethanolamine, n-C18:1) (rxn08844_c0), EC 3.1.1.5
   2-Acyl-sn-glycero-3-phosphoethanolamine octadec-11-enoyl + H2O ⇌ H+ + Glycerophosphoethanolamine + octadecenoate  (cytosol)
   Genes: WP_014759718.1 or WP_003819405.1

67. Lysophospholipase L2 (2-acylglycerophosphoethanolamine, n-C18:0) (rxn08843_c0), EC 3.1.1.5
   2-Acyl-sn-glycero-3-phosphoethanolamine (n-C18:0) + H2O ⇌ H+ + Glycerophosphoethanolamine + ocdca  (cytosol)
   Genes: WP_014759718.1 or WP_003819405.1

68. Lysophospholipase L1 (2-acylglycerophosphoethanolamine, n-C14:0) (periplasm) (rxn08804_c0), EC 3.1.1.5
   1-Acyl-sn-glycero-3-phosphoethanolamine tetradecanoyl + H2O ⇌ H+ + Glycerophosphoethanolamine + Myristic acid  (cytosol)
   Genes: WP_014759718.1 or WP_003819405.1

69. Lysophospholipase L1 (2-acylglycerophosphoethanolamine, n-C12:0) (periplasm) (rxn08803_c0), EC 3.1.1.5
   1-Acyl-sn-glycero-3-phosphoethanolamine dodecanoyl + H2O ⇌ H+ + Glycerophosphoethanolamine + ddca  (cytosol)
   Genes: WP_014759718.1 or WP_003819405.1

70. Lysophospholipase L1 (2-acylglycerophosphoethanolamine, n-C16:0) (periplasm) (rxn08806_c0), EC 3.1.1.5
   1-Acyl-sn-glycero-3-phosphoethanolamine hexadecanoyl + H2O ⇌ H+ + Palmitate + Glycerophosphoethanolamine  (cytosol)
   Genes: WP_014759718.1 or WP_003819405.1

71. Lysophospholipase L1 (2-acylglycerophosphoglycerol, n-C16:0) (periplasm) (rxn08813_c0), EC 3.1.1.5
   1-Acyl-sn-glycero-3-phosphoglycerol hexadecanoyl + H2O ⇌ H+ + Palmitate + Glycerophosphoglycerol  (cytosol)
   Genes: WP_014759718.1 or WP_003819405.1

72. Lysophospholipase L2 (2-acylglycerophosphoglycerol, n-C16:0) (rxn08848_c0), EC 3.1.1.5
   2-Acyl-sn-glycero-3-phosphoglycerol hexadecanoyl + H2O ⇌ H+ + Palmitate + Glycerophosphoglycerol  (cytosol)
   Genes: WP_014759718.1 or WP_003819405.1

73. Glycerophosphodiester phosphodiesterase (Glycerophosphoglycerol) (rxn08669_c0), EC 3.1.4.46
   Glycerophosphoglycerol + H2O → Glycerol + H+ + Glycerol-3-phosphate  (cytosol)
   Genes: WP_053824825.1 or WP_232047981.1

74. Lysophospholipase L1 (2-acylglycerophosphoglycerol, n-C16:1) (periplasm) (rxn08814_c0), EC 3.1.1.5
   1-Acyl-sn-glycero-3-phosphoglycerol hexadec-9-enoyl + H2O ⇌ H+ + Glycerophosphoglycerol + hexadecenoate  (cytosol)
   Genes: WP_014759718.1 or WP_003819405.1

75. Lysophospholipase L2 (2-acylglycerophosphoglycerol, n-C12:0) (rxn08845_c0), EC 3.1.1.5
   2-Acyl-sn-glycero-3-phosphoglycerol dodecanoyl + H2O ⇌ H+ + ddca + Glycerophosphoglycerol  (cytosol)
   Genes: WP_014759718.1 or WP_003819405.1

76. Lysophospholipase L1 (2-acylglycerophosphoglycerol, n-C12:0) (periplasm) (rxn08810_c0), EC 3.1.1.5
   1-Acyl-sn-glycero-3-phosphoglycerol dodecanoyl + H2O ⇌ H+ + ddca + Glycerophosphoglycerol  (cytosol)
   Genes: WP_014759718.1 or WP_003819405.1

77. Lysophospholipase L1 (2-acylglycerophosphoglycerol, n-C18:0) (periplasm) (rxn08815_c0), EC 3.1.1.5
   1-Acyl-sn-glycero-3-phosphoglycerol octadecanoyl + H2O ⇌ H+ + ocdca + Glycerophosphoglycerol  (cytosol)
   Genes: WP_014759718.1 or WP_003819405.1

78. Lysophospholipase L2 (2-acylglycerophosphoglycerol, n-C18:0) (rxn08850_c0), EC 3.1.1.5
   2-Acyl-sn-glycero-3-phosphoglycerol octadecanoyl + H2O ⇌ H+ + ocdca + Glycerophosphoglycerol  (cytosol)
   Genes: WP_014759718.1 or WP_003819405.1

79. Lysophospholipase L1 (2-acylglycerophosphoglycerol, n-C14:1) (periplasm) (rxn08812_c0), EC 3.1.1.5
   1-Acyl-sn-glycero-3-phosphoglycerol tetradec-7-enoyl + H2O ⇌ H+ + Glycerophosphoglycerol + tetradecenoate  (cytosol)
   Genes: WP_014759718.1 or WP_003819405.1

80. Lysophospholipase L2 (2-acylglycerophosphoglycerol, n-C14:0) (rxn08846_c0), EC 3.1.1.5
   2-Acyl-sn-glycero-3-phosphoglycerol tetradecanoyl + H2O ⇌ H+ + Glycerophosphoglycerol + Myristic acid  (cytosol)
   Genes: WP_014759718.1 or WP_003819405.1

81. Lysophospholipase L2 (2-acylglycerophosphoglycerol, n-C18:1) (rxn08851_c0), EC 3.1.1.5
   2-Acyl-sn-glycero-3-phosphoglycerol octadec-11-enoyl + H2O ⇌ H+ + Glycerophosphoglycerol + octadecenoate  (cytosol)
   Genes: WP_014759718.1 or WP_003819405.1

82. Lysophospholipase L1 (2-acylglycerophosphoglycerol, n-C14:0) (periplasm) (rxn08811_c0), EC 3.1.1.5
   1-Acyl-sn-glycero-3-phosphoglycerol tetradecanoyl + H2O ⇌ H+ + Glycerophosphoglycerol + Myristic acid  (cytosol)
   Genes: WP_014759718.1 or WP_003819405.1

83. Lysophospholipase L1 (2-acylglycerophosphoglycerol, n-C18:1) (periplasm) (rxn08816_c0), EC 3.1.1.5
   1-Acyl-sn-glycero-3-phosphoglycerol octadec-11-enoyl + H2O ⇌ H+ + Glycerophosphoglycerol + octadecenoate  (cytosol)
   Genes: WP_014759718.1 or WP_003819405.1

84. Lysophospholipase L2 (2-acylglycerophosphoglycerol, n-C16:1) (rxn08849_c0), EC 3.1.1.5
   2-Acyl-sn-glycero-3-phosphoglycerol hexadec-9-enoyl + H2O ⇌ H+ + Glycerophosphoglycerol + hexadecenoate  (cytosol)
   Genes: WP_014759718.1 or WP_003819405.1

85. fatty-acid--CoA ligase (hexadecenoate), peroxisomal (rxn09450_c0)
   ATP + CoA + hexadecenoate → Hexadecenoyl-CoA + PPi + AMP  (cytosol)
   Genes: WP_053824981.1 or WP_053825268.1 or WP_003820750.1 or WP_053825037.1 or WP_014759841.1

86. Lysophospholipase L2 (2-acylglycerophosphoethanolamine, n-C16:1) (rxn08842_c0), EC 3.1.1.5
   2-Acyl-sn-glycero-3-phosphoethanolamine hexadec-9-enoyl + H2O ⇌ H+ + Glycerophosphoethanolamine + hexadecenoate  (cytosol)
   Genes: WP_014759718.1 or WP_003819405.1

87. Lysophospholipase L1 (2-acylglycerophosphoethanolamine, n-C14:1) (periplasm) (rxn08805_c0), EC 3.1.1.5
   1-Acyl-sn-glycero-3-phosphoethanolamine tetradec-7-enoyl + H2O ⇌ H+ + Glycerophosphoethanolamine + tetradecenoate  (cytosol)
   Genes: WP_014759718.1 or WP_003819405.1